Metabolic pathways - Shigella dysenteriae 1617 (serotype 1) (part 2 of 9)
KEGG pathway sdz01100
Organism: Shigella dysenteriae 1617 (serotype 1) (Prokaryotes > Bacteria > Enterobacteria > Shigella)
The steps and any description are KEGG's general ones. This genome's genes are matched to them by orthology.

## De novo purine biosynthesis, PRPP + glutamine => IMP (module M00048, complete in this genome)
Step 9: 1-(5'-Phosphoribosyl)-5-amino-4-(N-succinocarboxamide)-imidazole <=> 1-(5'-Phosphoribosyl)-5-amino-4-imidazolecarboxamide. 1-(5'-Phosphoribosyl)-5-amino-4-(N-succinocarboxamide)-imidazole <=> Fumarate + 1-(5'-Phosphoribosyl)-5-amino-4-imidazolecarboxamide (R04559, EC 4.3.2.2). Catalysed by adenylosuccinate lyase: Asd1617_02721.
Step 10: 1-(5'-Phosphoribosyl)-5-amino-4-imidazolecarboxamide <=> 1-(5'-Phosphoribosyl)-5-formamido-4-imidazolecarboxamide. 10-Formyltetrahydrofolate + 1-(5'-Phosphoribosyl)-5-amino-4-imidazolecarboxamide <=> Tetrahydrofolate + 1-(5'-Phosphoribosyl)-5-formamido-4-imidazolecarboxamide (R04560, EC 2.1.2.3). Catalysed by phosphoribosylaminoimidazolecarboxamide formyltransferase / IMP cyclohydrolase: Asd1617_04911.
Step 11: 1-(5'-Phosphoribosyl)-5-formamido-4-imidazolecarboxamide <=> IMP. IMP + H2O <=> 1-(5'-Phosphoribosyl)-5-formamido-4-imidazolecarboxamide (R01127, EC 3.5.4.10). Catalysed by phosphoribosylaminoimidazolecarboxamide formyltransferase / IMP cyclohydrolase: Asd1617_04911.

## Pentose phosphate pathway (Pentose phosphate cycle) (module M00004, complete in this genome)
Step 1: beta-D-Glucose 6-phosphate <=> D-Glucono-1,5-lactone 6-phosphate. beta-D-Glucose 6-phosphate + NADP+ <=> D-Glucono-1,5-lactone 6-phosphate + NADPH + H+ (R02736, EC 1.1.1.363, 1.1.1.49). Catalysed by glucose-6-phosphate 1-dehydrogenase: Asd1617_01469. Alternatively: beta-D-Glucose 6-phosphate + NAD+ <=> D-Glucono-1,5-lactone 6-phosphate + NADH + H+ (R10907, EC 1.1.1.363). Catalysed by glucose-6-phosphate 1-dehydrogenase: Asd1617_01469.
Step 2: D-Glucono-1,5-lactone 6-phosphate <=> 6-Phospho-D-gluconate. D-Glucono-1,5-lactone 6-phosphate + H2O <=> 6-Phospho-D-gluconate (R02035, EC 3.1.1.31). Catalysed by 6-phosphogluconolactonase: Asd1617_02710.
Step 3: 6-Phospho-D-gluconate <=> D-Ribulose 5-phosphate. 6-Phospho-D-gluconate + NADP+ <=> D-Ribulose 5-phosphate + CO2 + NADPH + H+ (R01528, EC 1.1.1.44). Catalysed by 6-phosphogluconate dehydrogenase: Asd1617_02993. Alternatively: 6-Phospho-D-gluconate + NAD+ <=> D-Ribulose 5-phosphate + CO2 + NADH + H+ (R10221, EC 1.1.1.343). Catalysed by 6-phosphogluconate dehydrogenase: Asd1617_02993.
Step 4: D-Ribulose 5-phosphate <=> D-Xylulose 5-phosphate (R01529, EC 5.1.3.1). Catalysed by ribulose-phosphate 3-epimerase: Asd1617_04877.
Step 5: From the product of step 3: D-Ribulose 5-phosphate <=> D-Ribose 5-phosphate. D-Ribose 5-phosphate <=> D-Ribulose 5-phosphate (R01056, EC 5.3.1.6). Catalysed by ribose 5-phosphate isomerase A: Asd1617_04232.
Step 6: D-Ribose 5-phosphate + D-Xylulose 5-phosphate <=> Sedoheptulose 7-phosphate + D-Glyceraldehyde 3-phosphate. Sedoheptulose 7-phosphate + D-Glyceraldehyde 3-phosphate <=> D-Ribose 5-phosphate + D-Xylulose 5-phosphate (R01641, EC 2.2.1.1). Catalysed by transketolase: Asd1617_03559, Asd1617_03564, Asd1617_04190.
Step 7: Sedoheptulose 7-phosphate + D-Glyceraldehyde 3-phosphate <=> D-Erythrose 4-phosphate + D-Fructose 6-phosphate (R08575, EC 2.2.1.2). Catalysed by transaldolase: Asd1617_00009.
Step 8: D-Erythrose 4-phosphate + D-Xylulose 5-phosphate <=> D-Fructose 6-phosphate + D-Glyceraldehyde 3-phosphate. D-Fructose 6-phosphate + D-Glyceraldehyde 3-phosphate <=> D-Erythrose 4-phosphate + D-Xylulose 5-phosphate (R01067, EC 2.2.1.1). Catalysed by transketolase: Asd1617_03559, Asd1617_03564, Asd1617_04190.
Step 9: D-Fructose 6-phosphate <=> alpha-D-Glucose 6-phosphate. alpha-D-Glucose 6-phosphate <=> D-Fructose 6-phosphate (R13199, EC 5.3.1.9). Catalysed by glucose-6-phosphate isomerase: Asd1617_05539.
Step 10: alpha-D-Glucose 6-phosphate <=> beta-D-Glucose 6-phosphate (R02739, EC 5.1.3.15, 5.3.1.9). Catalysed by glucose-6-phosphate 1-epimerase: Asd1617_01981; glucose-6-phosphate isomerase: Asd1617_05539.

## Valine/isoleucine biosynthesis, pyruvate => valine / 2-oxobutanoate => isoleucine (module M00019, complete in this genome)
Step 1: Pyruvate <=> (S)-2-Acetolactate. (S)-2-Acetolactate + CO2 <=> 2 Pyruvate (R00226, EC 2.2.1.6). Catalysed by acetolactate synthase I/II/III large subunit: Asd1617_00128, Asd1617_05211, Asd1617_05430; acetolactate synthase I/III small subunit: Asd1617_00129, Asd1617_05429.
Step 2: (S)-2-Acetolactate <=> 3-Hydroxy-3-methyl-2-oxobutanoic acid (R05071, EC 1.1.1.86). Catalysed by ketol-acid reductoisomerase: Asd1617_05206.
Step 3: 3-Hydroxy-3-methyl-2-oxobutanoic acid => (R)-2,3-Dihydroxy-3-methylbutanoate. (R)-2,3-Dihydroxy-3-methylbutanoate + NADP+ <=> 3-Hydroxy-3-methyl-2-oxobutanoic acid + NADPH + H+ (R04440, EC 1.1.1.86). Catalysed by ketol-acid reductoisomerase: Asd1617_05206.
* Alternative to steps 2-3: (S)-2-Acetolactate => (R)-2,3-Dihydroxy-3-methylbutanoate. (R)-2,3-Dihydroxy-3-methylbutanoate + NADP+ <=> (S)-2-Acetolactate + NADPH + H+ (R04439, EC 1.1.1.86). Catalysed by ketol-acid reductoisomerase: Asd1617_05206.
Step 4: (R)-2,3-Dihydroxy-3-methylbutanoate <=> 3-Methyl-2-oxobutanoic acid. (R)-2,3-Dihydroxy-3-methylbutanoate <=> 3-Methyl-2-oxobutanoic acid + H2O (R04441, EC 4.2.1.9). Catalysed by dihydroxy-acid dehydratase: Asd1617_05209.
Step 5: 3-Methyl-2-oxobutanoic acid <=> L-Valine. L-Valine + 2-Oxoglutarate <=> 3-Methyl-2-oxobutanoic acid + L-Glutamate (R01214, EC 2.6.1.42). Catalysed by branched-chain amino acid aminotransferase: Asd1617_05210.
Step 6: New starting compound: 2-Oxobutanoate <=> (S)-2-Aceto-2-hydroxybutanoate. Pyruvate + 2-Oxobutanoate <=> (S)-2-Aceto-2-hydroxybutanoate + CO2 (R08648, EC 2.2.1.6). Catalysed by acetolactate synthase I/II/III large subunit: Asd1617_00128, Asd1617_05211, Asd1617_05430; acetolactate synthase I/III small subunit: Asd1617_00129, Asd1617_05429.
Step 7: (S)-2-Aceto-2-hydroxybutanoate <=> (R)-3-Hydroxy-3-methyl-2-oxopentanoate (R05069, EC 1.1.1.86). Catalysed by ketol-acid reductoisomerase: Asd1617_05206.
Step 8: (R)-3-Hydroxy-3-methyl-2-oxopentanoate => (R)-2,3-Dihydroxy-3-methylpentanoate. (R)-2,3-Dihydroxy-3-methylpentanoate + NADP+ <=> (R)-3-Hydroxy-3-methyl-2-oxopentanoate + NADPH + H+ (R05068, EC 1.1.1.86). Catalysed by ketol-acid reductoisomerase: Asd1617_05206.
Step 9: (R)-2,3-Dihydroxy-3-methylpentanoate <=> (S)-3-Methyl-2-oxopentanoic acid. (R)-2,3-Dihydroxy-3-methylpentanoate <=> (S)-3-Methyl-2-oxopentanoic acid + H2O (R05070, EC 4.2.1.9). Catalysed by dihydroxy-acid dehydratase: Asd1617_05209.
Step 10: (S)-3-Methyl-2-oxopentanoic acid <=> L-Isoleucine. L-Isoleucine + 2-Oxoglutarate <=> (S)-3-Methyl-2-oxopentanoic acid + L-Glutamate (R02199, EC 2.6.1.42). Catalysed by branched-chain amino acid aminotransferase: Asd1617_05210.

## Heme biosynthesis, plants and bacteria, glutamate => heme (module M00121, complete in this genome)
Step 1: L-Glutamate <=> L-Glutamyl-tRNA(Glu). tRNA(Glu) + L-Glutamate + ATP <=> L-Glutamyl-tRNA(Glu) + Diphosphate + AMP (R05578, EC 6.1.1.17). Catalysed by glutamyl-tRNA synthetase: Asd1617_03505.
Step 2: L-Glutamyl-tRNA(Glu) <=> (S)-4-Amino-5-oxopentanoate. L-Glutamyl-tRNA(Glu) + NADPH + H+ <=> (S)-4-Amino-5-oxopentanoate + tRNA(Glu) + NADP+ (R04109, EC 1.2.1.70). Catalysed by glutamyl-tRNA reductase: Asd1617_01654.
Step 3: (S)-4-Amino-5-oxopentanoate <=> 5-Aminolevulinate. 5-Aminolevulinate <=> (S)-4-Amino-5-oxopentanoate (R02272, EC 5.4.3.8). Catalysed by glutamate-1-semialdehyde 2,1-aminomutase: Asd1617_00206.
Step 4: 5-Aminolevulinate <=> Porphobilinogen. 2 5-Aminolevulinate <=> Porphobilinogen + 2 H2O (R00036, EC 4.2.1.24). Catalysed by porphobilinogen synthase: Asd1617_00651.
Step 5: Porphobilinogen <=> Hydroxymethylbilane. 4 Porphobilinogen + H2O <=> Hydroxymethylbilane + 4 Ammonia (R00084, EC 2.5.1.61). Catalysed by hydroxymethylbilane synthase: Asd1617_05165.
Step 6: Hydroxymethylbilane <=> Uroporphyrinogen III. Hydroxymethylbilane <=> Uroporphyrinogen III + H2O (R03165, EC 4.2.1.75). Catalysed by uroporphyrinogen-III synthase: Asd1617_05166.
Step 7: Uroporphyrinogen III <=> Coproporphyrinogen III. Uroporphyrinogen III <=> Coproporphyrinogen III + 4 CO2 (R03197, EC 4.1.1.37). Catalysed by uroporphyrinogen decarboxylase: Asd1617_04920.
Step 8: Coproporphyrinogen III <=> Protoporphyrinogen IX. Coproporphyrinogen III + Oxygen <=> Protoporphyrinogen IX + 2 CO2 + 2 H2O (R03220, EC 1.3.3.3). Catalysed by coproporphyrinogen III oxidase: Asd1617_03542. Alternatively: Coproporphyrinogen III + 2 S-Adenosyl-L-methionine <=> Protoporphyrinogen IX + 2 CO2 + 2 L-Methionine + 2 5'-Deoxyadenosine (R06895, EC 1.3.98.3). Catalysed by oxygen-independent coproporphyrinogen III oxidase: Asd1617_05098.
Step 9: Protoporphyrinogen IX <=> Protoporphyrin. Protoporphyrinogen IX + 3 Quinone <=> Protoporphyrin + 3 Hydroquinone (R09489, EC 1.3.5.3). Catalysed by menaquinone-dependent protoporphyrinogen oxidase: Asd1617_05118.
Step 10: Protoporphyrin <=> Heme. Protoporphyrin + Fe2+ <=> Heme + 2 H+ (R00310, EC 4.98.1.1). Catalysed by protoporphyrin/coproporphyrin ferrochelatase: Asd1617_00577.

## Histidine biosynthesis, PRPP => histidine (module M00026, complete in this genome)
Step 1: 5-Phospho-alpha-D-ribose 1-diphosphate <=> 1-(5-Phospho-D-ribosyl)-ATP. 1-(5-Phospho-D-ribosyl)-ATP + Diphosphate <=> ATP + 5-Phospho-alpha-D-ribose 1-diphosphate (R01071, EC 2.4.2.17). Catalysed by ATP phosphoribosyltransferase: Asd1617_03003.
Step 2: 1-(5-Phospho-D-ribosyl)-ATP <=> Phosphoribosyl-AMP. 1-(5-Phospho-D-ribosyl)-ATP + H2O <=> Phosphoribosyl-AMP + Diphosphate (R04035, EC 3.6.1.31). Catalysed by phosphoribosyl-AMP cyclohydrolase / phosphoribosyl-ATP pyrophosphohydrolase: Asd1617_02996.
Step 3: Phosphoribosyl-AMP <=> 5-(5-Phospho-D-ribosylaminoformimino)-1-(5-phosphoribosyl)-imidazole-4-carboxamide. Phosphoribosyl-AMP + H2O <=> 5-(5-Phospho-D-ribosylaminoformimino)-1-(5-phosphoribosyl)-imidazole-4-carboxamide (R04037, EC 3.5.4.19). Catalysed by phosphoribosyl-AMP cyclohydrolase / phosphoribosyl-ATP pyrophosphohydrolase: Asd1617_02996.
Step 4: 5-(5-Phospho-D-ribosylaminoformimino)-1-(5-phosphoribosyl)-imidazole-4-carboxamide <=> N-(5'-Phospho-D-1'-ribulosylformimino)-5-amino-1-(5''-phospho-D-ribosyl)-4-imidazolecarboxamide (R04640, EC 5.3.1.16). Catalysed by phosphoribosylformimino-5-aminoimidazole carboxamide ribotide isomerase: Asd1617_02998.
Step 5: N-(5'-Phospho-D-1'-ribulosylformimino)-5-amino-1-(5''-phospho-D-ribosyl)-4-imidazolecarboxamide <=> D-erythro-1-(Imidazol-4-yl)glycerol 3-phosphate. N-(5'-Phospho-D-1'-ribulosylformimino)-5-amino-1-(5''-phospho-D-ribosyl)-4-imidazolecarboxamide + L-Glutamine <=> D-erythro-1-(Imidazol-4-yl)glycerol 3-phosphate + 1-(5'-Phosphoribosyl)-5-amino-4-imidazolecarboxamide + L-Glutamate (R04558, EC 4.3.2.10). Catalysed by imidazole glycerol-phosphate synthase subunit HisF: Asd1617_02997; imidazole glycerol-phosphate synthase subunit HisH: Asd1617_02999.
Step 6: D-erythro-1-(Imidazol-4-yl)glycerol 3-phosphate <=> 3-(Imidazol-4-yl)-2-oxopropyl phosphate. D-erythro-1-(Imidazol-4-yl)glycerol 3-phosphate <=> 3-(Imidazol-4-yl)-2-oxopropyl phosphate + H2O (R03457, EC 4.2.1.19). Catalysed by imidazoleglycerol-phosphate dehydratase / histidinol-phosphatase: Asd1617_03000.
Step 7: 3-(Imidazol-4-yl)-2-oxopropyl phosphate <=> L-Histidinol phosphate. L-Histidinol phosphate + 2-Oxoglutarate <=> 3-(Imidazol-4-yl)-2-oxopropyl phosphate + L-Glutamate (R03243, EC 2.6.1.9). Catalysed by histidinol-phosphate aminotransferase: Asd1617_03001.
Step 8: L-Histidinol phosphate <=> L-Histidinol. L-Histidinol phosphate + H2O <=> L-Histidinol + Orthophosphate (R03013, EC 3.1.3.15). Catalysed by imidazoleglycerol-phosphate dehydratase / histidinol-phosphatase: Asd1617_03000.
Step 9: L-Histidinol <=> L-Histidinal. L-Histidinol + NAD+ <=> L-Histidinal + NADH + H+ (R03012, EC 1.1.1.23). Catalysed by histidinol dehydrogenase: Asd1617_03002.
Step 10: L-Histidinal <=> L-Histidine. L-Histidinal + H2O + NAD+ <=> L-Histidine + NADH + H+ (R01163, EC 1.1.1.23). Catalysed by histidinol dehydrogenase: Asd1617_03002.

## KDO2-lipid A biosynthesis, Raetz pathway, LpxL-LpxM type (module M00060, complete in this genome)
Step 1: UDP-N-acetyl-alpha-D-glucosamine <=> UDP-3-O-(3-hydroxytetradecanoyl)-N-acetylglucosamine. (3R)-3-Hydroxytetradecanoyl-[acyl-carrier protein] + UDP-N-acetyl-alpha-D-glucosamine <=> Acyl-carrier protein + UDP-3-O-(3-hydroxytetradecanoyl)-N-acetylglucosamine (R04567, EC 2.3.1.129). Catalysed by UDP-N-acetylglucosamine acyltransferase: Asd1617_00238.
Step 2: UDP-3-O-(3-hydroxytetradecanoyl)-N-acetylglucosamine <=> UDP-3-O-(3-hydroxytetradecanoyl)-D-glucosamine. UDP-3-O-(3-hydroxytetradecanoyl)-N-acetylglucosamine + H2O <=> UDP-3-O-(3-hydroxytetradecanoyl)-D-glucosamine + Acetate (R04587, EC 3.5.1.108). Catalysed by UDP-3-O-[3-hydroxymyristoyl] N-acetylglucosamine deacetylase: Asd1617_00148.
Step 3: UDP-3-O-(3-hydroxytetradecanoyl)-D-glucosamine <=> UDP-2,3-bis(3-hydroxytetradecanoyl)glucosamine. UDP-3-O-(3-hydroxytetradecanoyl)-D-glucosamine + (3R)-3-Hydroxytetradecanoyl-[acyl-carrier protein] <=> UDP-2,3-bis(3-hydroxytetradecanoyl)glucosamine + Acyl-carrier protein (R04550, EC 2.3.1.191). Catalysed by UDP-3-O-[3-hydroxymyristoyl] glucosamine N-acyltransferase: Asd1617_00236.
Step 4: UDP-2,3-bis(3-hydroxytetradecanoyl)glucosamine <=> Lipid X. UDP-2,3-bis(3-hydroxytetradecanoyl)glucosamine + H2O <=> UMP + Lipid X (R04549, EC 3.6.1.54). Catalysed by UDP-2,3-diacylglucosamine hydrolase: Asd1617_00337.
Step 5: UDP-2,3-bis(3-hydroxytetradecanoyl)glucosamine + Lipid X <=> Lipid A disaccharide. UDP-2,3-bis(3-hydroxytetradecanoyl)glucosamine + Lipid X <=> UDP + Lipid A disaccharide (R04606, EC 2.4.1.182). Catalysed by lipid-A-disaccharide synthase: Asd1617_00239.
Step 6: Lipid A disaccharide <=> 2,3,2'3'-Tetrakis(3-hydroxytetradecanoyl)-D-glucosaminyl-1,6-beta-D-glucosamine 1,4'-bisphosphate. ATP + Lipid A disaccharide <=> ADP + 2,3,2'3'-Tetrakis(3-hydroxytetradecanoyl)-D-glucosaminyl-1,6-beta-D-glucosamine 1,4'-bisphosphate (R04657, EC 2.7.1.130). Catalysed by tetraacyldisaccharide 4'-kinase: Asd1617_03155.
Step 7: 2,3,2'3'-Tetrakis(3-hydroxytetradecanoyl)-D-glucosaminyl-1,6-beta-D-glucosamine 1,4'-bisphosphate <=> 3-Deoxy-D-manno-octulosonyl-lipid IV(A). 2,3,2'3'-Tetrakis(3-hydroxytetradecanoyl)-D-glucosaminyl-1,6-beta-D-glucosamine 1,4'-bisphosphate + CMP-3-deoxy-D-manno-octulosonate <=> 3-Deoxy-D-manno-octulosonyl-lipid IV(A) + CMP (R04658, EC 2.4.99.12). Catalysed by 3-deoxy-D-manno-octulosonic-acid transferase: Asd1617_05315.
Step 8: 3-Deoxy-D-manno-octulosonyl-lipid IV(A) <=> KDO2-lipid IVA. 3-Deoxy-D-manno-octulosonyl-lipid IV(A) + CMP-3-deoxy-D-manno-octulosonate <=> KDO2-lipid IVA + CMP (R05074, EC 2.4.99.13). Catalysed by 3-deoxy-D-manno-octulosonic-acid transferase: Asd1617_05315.
Step 9: KDO2-lipid IVA <=> Lauroyl-KDO2-lipid IV(A). Dodecanoyl-[acyl-carrier protein] + KDO2-lipid IVA <=> Lauroyl-KDO2-lipid IV(A) + Acyl-carrier protein (R05146, EC 2.3.1.241). Catalysed by Kdo2-lipid IVA lauroyltransferase/acyltransferase: Asd1617_03097.
Step 10: Lauroyl-KDO2-lipid IV(A) <=> KDO2-lipid A. Tetradecanoyl-[acp] + Lauroyl-KDO2-lipid IV(A) <=> KDO2-lipid A + Acyl-carrier protein (R05075, EC 2.3.1.243). Catalysed by lauroyl-Kdo2-lipid IVA myristoyltransferase: Asd1617_01475, Asd1617_06301.

## Glycolysis (Embden-Meyerhof pathway), glucose => pyruvate (module M00001, complete in this genome)
Step 1: alpha-D-Glucose <=> alpha-D-Glucose 6-phosphate. ATP + alpha-D-Glucose <=> ADP + alpha-D-Glucose 6-phosphate (R01786, EC 2.7.1.2). Catalysed by glucokinase: Asd1617_03488.
Step 2: alpha-D-Glucose 6-phosphate <=> D-Fructose 6-phosphate. Reaction R13199 (Asd1617_05539), as in step 9 of module M00004.
Step 3: D-Fructose 6-phosphate <=> D-Fructose 1,6-bisphosphate. ATP + D-Fructose 6-phosphate <=> ADP + D-Fructose 1,6-bisphosphate (R00756, EC 2.7.1.11). Catalysed by 6-phosphofructokinase 1: Asd1617_05033; 6-phosphofructokinase 2: Asd1617_02440.
Step 4: D-Fructose 1,6-bisphosphate <=> Glycerone phosphate + D-Glyceraldehyde 3-phosphate (R01068, EC 4.1.2.13). Catalysed by fructose-bisphosphate aldolase, class II: Asd1617_04209, Asd1617_04210, Asd1617_05394; fructose-bisphosphate aldolase, class I: Asd1617_03070.
Step 5: Glycerone phosphate <=> D-Glyceraldehyde 3-phosphate. D-Glyceraldehyde 3-phosphate <=> Glycerone phosphate (R01015, EC 5.3.1.1). Catalysed by triosephosphate isomerase (TIM): Asd1617_05028.
Step 6: D-Glyceraldehyde 3-phosphate <=> 3-Phospho-D-glyceroyl phosphate. D-Glyceraldehyde 3-phosphate + Orthophosphate + NAD+ <=> 3-Phospho-D-glyceroyl phosphate + NADH + H+ (R01061, EC 1.2.1.12). Catalysed by glyceraldehyde 3-phosphate dehydrogenase (phosphorylating): Asd1617_01982, Asd1617_02357.
Step 7: 3-Phospho-D-glyceroyl phosphate <=> 3-Phospho-D-glycerate. ATP + 3-Phospho-D-glycerate <=> ADP + 3-Phospho-D-glyceroyl phosphate (R01512, EC 2.7.2.3). Catalysed by phosphoglycerate kinase: Asd1617_04208.
Step 8: 3-Phospho-D-glycerate <=> 2-Phospho-D-glycerate. 2-Phospho-D-glycerate <=> 3-Phospho-D-glycerate (R01518, EC 5.4.2.11, 5.4.2.12). Catalysed by 2,3-bisphosphoglycerate-dependent phosphoglycerate mutase: Asd1617_00882; 2,3-bisphosphoglycerate-independent phosphoglycerate mutase: Asd1617_05295; 2,3-bisphosphoglycerate-dependent phosphoglycerate mutase: Asd1617_06135.
Step 9: 2-Phospho-D-glycerate <=> Phosphoenolpyruvate. 2-Phospho-D-glycerate <=> Phosphoenolpyruvate + H2O (R00658, EC 4.2.1.11). Catalysed by enolase 1/2/3: Asd1617_04016.
Step 10: Phosphoenolpyruvate <=> Pyruvate. ATP + Pyruvate <=> ADP + Phosphoenolpyruvate (R00200, EC 2.7.1.40). Catalysed by pyruvate kinase: Asd1617_01473, Asd1617_02566.

## Lysine biosynthesis, succinyl-DAP pathway, aspartate => lysine (module M00016, complete in this genome)
Step 1: L-Aspartate <=> 4-Phospho-L-aspartate. ATP + L-Aspartate <=> ADP + 4-Phospho-L-aspartate (R00480, EC 2.7.2.4). Catalysed by aspartate kinase: Asd1617_05541; bifunctional aspartokinase / homoserine dehydrogenase 1: Asd1617_00001; bifunctional aspartokinase / homoserine dehydrogenase 2: Asd1617_04967.
Step 2: 4-Phospho-L-aspartate <=> L-Aspartate 4-semialdehyde. L-Aspartate 4-semialdehyde + Orthophosphate + NADP+ <=> 4-Phospho-L-aspartate + NADPH + H+ (R02291, EC 1.2.1.11). Catalysed by aspartate-semialdehyde dehydrogenase: Asd1617_04728.
Step 3: L-Aspartate 4-semialdehyde <=> (2S,4S)-4-Hydroxy-2,3,4,5-tetrahydrodipicolinate. L-Aspartate 4-semialdehyde + Pyruvate <=> (2S,4S)-4-Hydroxy-2,3,4,5-tetrahydrodipicolinate + H2O (R10147, EC 4.3.3.7). Catalysed by 4-hydroxy-tetrahydrodipicolinate synthase: Asd1617_03592.
Step 4: (2S,4S)-4-Hydroxy-2,3,4,5-tetrahydrodipicolinate <=> 2,3,4,5-Tetrahydrodipicolinate. 2,3,4,5-Tetrahydrodipicolinate + NAD+ + H2O <=> (2S,4S)-4-Hydroxy-2,3,4,5-tetrahydrodipicolinate + NADH + H+ (R04198, EC 1.17.1.8). Catalysed by 4-hydroxy-tetrahydrodipicolinate reductase: Asd1617_00057. Alternatively: 2,3,4,5-Tetrahydrodipicolinate + NADP+ + H2O <=> (2S,4S)-4-Hydroxy-2,3,4,5-tetrahydrodipicolinate + NADPH + H+ (R04199, EC 1.17.1.8). Catalysed by 4-hydroxy-tetrahydrodipicolinate reductase: Asd1617_00057.
Step 5: 2,3,4,5-Tetrahydrodipicolinate <=> N-Succinyl-2-L-amino-6-oxoheptanedioate. Succinyl-CoA + 2,3,4,5-Tetrahydrodipicolinate + H2O <=> CoA + N-Succinyl-2-L-amino-6-oxoheptanedioate (R04365, EC 2.3.1.117). Catalysed by 2,3,4,5-tetrahydropyridine-2,6-dicarboxylate N-succinyltransferase: Asd1617_00222.
Step 6: N-Succinyl-2-L-amino-6-oxoheptanedioate <=> N-Succinyl-LL-2,6-diaminoheptanedioate. N-Succinyl-LL-2,6-diaminoheptanedioate + 2-Oxoglutarate <=> N-Succinyl-2-L-amino-6-oxoheptanedioate + L-Glutamate (R04475, EC 2.6.1.17). Catalysed by acetylornithine/N-succinyldiaminopimelate aminotransferase: Asd1617_04644.
Step 7: N-Succinyl-LL-2,6-diaminoheptanedioate <=> LL-2,6-Diaminoheptanedioate. N-Succinyl-LL-2,6-diaminoheptanedioate + H2O <=> Succinate + LL-2,6-Diaminoheptanedioate (R02734, EC 3.5.1.18). Catalysed by succinyl-diaminopimelate desuccinylase: Asd1617_03577.
Step 8: LL-2,6-Diaminoheptanedioate <=> meso-2,6-Diaminoheptanedioate (R02735, EC 5.1.1.7). Catalysed by diaminopimelate epimerase: Asd1617_05160.
Step 9: meso-2,6-Diaminoheptanedioate <=> L-Lysine. meso-2,6-Diaminoheptanedioate <=> L-Lysine + CO2 (R00451, EC 4.1.1.20). Catalysed by diaminopimelate decarboxylase: Asd1617_04089.

## Methionine biosynthesis, aspartate => homoserine => methionine (module M00017, complete in this genome)
Step 1: L-Aspartate <=> 4-Phospho-L-aspartate. Reaction R00480 (Asd1617_05541, Asd1617_00001, Asd1617_04967), as in step 1 of module M00016.
Step 2: 4-Phospho-L-aspartate <=> L-Aspartate 4-semialdehyde. Reaction R02291 (Asd1617_04728), as in step 2 of module M00016.
Step 3: L-Aspartate 4-semialdehyde <=> L-Homoserine. L-Homoserine + NAD+ <=> L-Aspartate 4-semialdehyde + NADH + H+ (R01773, EC 1.1.1.3). Catalysed by bifunctional aspartokinase / homoserine dehydrogenase 1: Asd1617_00001; bifunctional aspartokinase / homoserine dehydrogenase 2: Asd1617_04967. Alternatively: L-Homoserine + NADP+ <=> L-Aspartate 4-semialdehyde + NADPH + H+ (R01775, EC 1.1.1.3). Catalysed by bifunctional aspartokinase / homoserine dehydrogenase 1: Asd1617_00001; bifunctional aspartokinase / homoserine dehydrogenase 2: Asd1617_04967.
Step 4: L-Homoserine <=> O-Succinyl-L-homoserine. Succinyl-CoA + L-Homoserine <=> CoA + O-Succinyl-L-homoserine (R01777, EC 2.3.1.46). Catalysed by homoserine O-succinyltransferase/O-acetyltransferase: Asd1617_05683.
Step 5: O-Succinyl-L-homoserine <=> L-Cystathionine. O-Succinyl-L-homoserine + L-Cysteine <=> L-Cystathionine + Succinate (R03260, EC 2.5.1.48). Catalysed by cystathionine gamma-synthase: Asd1617_04966.
Step 6: From the product of step 3: L-Homoserine <=> O-Phospho-L-homoserine. ATP + L-Homoserine <=> ADP + O-Phospho-L-homoserine (R01771, EC 2.7.1.39). Catalysed by homoserine kinase: Asd1617_00002.
Step 7: O-Phospho-L-homoserine <=> L-Cystathionine. Reaction R13363. No gene is listed for this step.
Step 8: L-Cystathionine <=> L-Homocysteine. L-Cystathionine + H2O <=> L-Homocysteine + Ammonia + Pyruvate (R01286, EC 4.4.1.13). Catalysed by cysteine-S-conjugate beta-lyase: Asd1617_04100; cysteine-S-conjugate beta-lyase: Asd1617_02483.
Step 9: L-Homocysteine <=> L-Methionine. 5-Methyltetrahydrofolate + L-Homocysteine <=> Tetrahydrofolate + L-Methionine (R00946, EC 2.1.1.13). Catalysed by 5-methyltetrahydrofolate--homocysteine methyltransferase: Asd1617_05669. Alternatively: 5-Methyltetrahydropteroyltri-L-glutamate + L-Homocysteine <=> Tetrahydropteroyltri-L-glutamate + L-Methionine (R04405, EC 2.1.1.14). Catalysed by 5-methyltetrahydropteroyltriglutamate--homocysteine methyltransferase: Asd1617_05137.

## Pimeloyl-ACP biosynthesis, BioC-BioH pathway, malonyl-ACP => pimeloyl-ACP (module M00572, complete in this genome)
Step 1: Malonyl-[acyl-carrier protein] <=> Malonyl-[acp] methyl ester. S-Adenosyl-L-methionine + Malonyl-[acyl-carrier protein] <=> S-Adenosyl-L-homocysteine + Malonyl-[acp] methyl ester (R09543, EC 2.1.1.197). Catalysed by malonyl-CoA O-methyltransferase: Asd1617_01042.
Step 2: Malonyl-[acp] methyl ester <=> 3-Ketoglutaryl-[acp] methyl ester. Malonyl-[acp] methyl ester + Malonyl-[acyl-carrier protein] <=> 3-Ketoglutaryl-[acp] methyl ester + CO2 + Acyl-carrier protein (R10115, EC 2.3.1.179, 2.3.1.41). Catalysed by 3-oxoacyl-[acyl-carrier-protein] synthase I: Asd1617_03394; 3-oxoacyl-[acyl-carrier-protein] synthase II: Asd1617_02759, Asd1617_04798.
Step 3: 3-Ketoglutaryl-[acp] methyl ester <=> 3-Hydroxyglutaryl-[acp] methyl ester. 3-Ketoglutaryl-[acp] methyl ester + NADPH + H+ <=> 3-Hydroxyglutaryl-[acp] methyl ester + NADP+ (R10116, EC 1.1.1.100). Catalysed by 3-oxoacyl-[acyl-carrier protein] reductase: Asd1617_02761.
Step 4: 3-Hydroxyglutaryl-[acp] methyl ester <=> Enoylglutaryl-[acp] methyl ester. 3-Hydroxyglutaryl-[acp] methyl ester <=> Enoylglutaryl-[acp] methyl ester + H2O (R10117, EC 4.2.1.59). Catalysed by 3-hydroxyacyl-[acyl-carrier-protein] dehydratase: Asd1617_00237.
Step 5: Enoylglutaryl-[acp] methyl ester <=> Glutaryl-[acp] methyl ester. Enoylglutaryl-[acp] methyl ester + NADPH + H+ <=> Glutaryl-[acp] methyl ester + NADP+ (R10118, EC 1.3.1.10). Catalysed by enoyl-[acyl-carrier protein] reductase I: Asd1617_01794.
Step 6: Glutaryl-[acp] methyl ester <=> 3-Ketopimeloyl-[acp] methyl ester. Glutaryl-[acp] methyl ester + Malonyl-[acyl-carrier protein] <=> 3-Ketopimeloyl-[acp] methyl ester + CO2 + Acyl-carrier protein (R10119, EC 2.3.1.179, 2.3.1.41). Catalysed by 3-oxoacyl-[acyl-carrier-protein] synthase I: Asd1617_03394; 3-oxoacyl-[acyl-carrier-protein] synthase II: Asd1617_02759, Asd1617_04798.
Step 7: 3-Ketopimeloyl-[acp] methyl ester <=> 3-Hydroxypimeloyl-[acp] methyl ester. 3-Ketopimeloyl-[acp] methyl ester + NADPH + H+ <=> 3-Hydroxypimeloyl-[acp] methyl ester + NADP+ (R10120, EC 1.1.1.100). Catalysed by 3-oxoacyl-[acyl-carrier protein] reductase: Asd1617_02761.
Step 8: 3-Hydroxypimeloyl-[acp] methyl ester <=> Enoylpimeloyl-[acp] methyl ester. 3-Hydroxypimeloyl-[acp] methyl ester <=> Enoylpimeloyl-[acp] methyl ester + H2O (R10121, EC 4.2.1.59). Catalysed by 3-hydroxyacyl-[acyl-carrier-protein] dehydratase: Asd1617_00237.
Step 9: Enoylpimeloyl-[acp] methyl ester <=> Pimeloyl-[acyl-carrier protein] methyl ester. Enoylpimeloyl-[acp] methyl ester + NADPH + H+ <=> Pimeloyl-[acyl-carrier protein] methyl ester + NADP+ (R10122, EC 1.3.1.10). Catalysed by enoyl-[acyl-carrier protein] reductase I: Asd1617_01794.
Step 10: Pimeloyl-[acyl-carrier protein] methyl ester <=> Pimeloyl-[acyl-carrier protein]. Pimeloyl-[acyl-carrier protein] methyl ester + H2O <=> Pimeloyl-[acyl-carrier protein] + Methanol (R09725, EC 3.1.1.85). Catalysed by pimeloyl-[acyl-carrier protein] methyl ester esterase: Asd1617_04842.

## Riboflavin biosynthesis, plants and bacteria, GTP => riboflavin/FMN/FAD (module M00125, complete in this genome)
Step 1: GTP <=> 2,5-Diamino-6-(5-phospho-D-ribosylamino)pyrimidin-4(3H)-one. GTP + 4 H2O <=> Formate + 2,5-Diamino-6-(5-phospho-D-ribosylamino)pyrimidin-4(3H)-one + 2 Orthophosphate (R00425, EC 3.5.4.25). Catalysed by GTP cyclohydrolase II: Asd1617_01775.
Step 2: 2,5-Diamino-6-(5-phospho-D-ribosylamino)pyrimidin-4(3H)-one <=> 5-Amino-6-(5'-phosphoribosylamino)uracil. 2,5-Diamino-6-(5-phospho-D-ribosylamino)pyrimidin-4(3H)-one + H2O <=> 5-Amino-6-(5'-phosphoribosylamino)uracil + Ammonia (R03459, EC 3.5.4.26). Catalysed by diaminohydroxyphosphoribosylaminopyrimidine deaminase / 5-amino-6-(5-phosphoribosylamino)uracil reductase: Asd1617_00399.
Step 3: 5-Amino-6-(5'-phosphoribosylamino)uracil <=> 5-Amino-6-(5'-phospho-D-ribitylamino)uracil. 5-Amino-6-(5'-phospho-D-ribitylamino)uracil + NADP+ <=> 5-Amino-6-(5'-phosphoribosylamino)uracil + NADPH + H+ (R03458, EC 1.1.1.193). Catalysed by diaminohydroxyphosphoribosylaminopyrimidine deaminase / 5-amino-6-(5-phosphoribosylamino)uracil reductase: Asd1617_00399.
Step 4: 5-Amino-6-(5'-phospho-D-ribitylamino)uracil <=> 5-Amino-6-(1-D-ribitylamino)uracil. 5-Amino-6-(5'-phospho-D-ribitylamino)uracil + H2O <=> 5-Amino-6-(1-D-ribitylamino)uracil + Orthophosphate (R07280, EC 3.1.3.104). Catalysed by FMN hydrolase / 5-amino-6-(5-phospho-D-ribitylamino)uracil phosphatase: Asd1617_05157.
Step 5: New starting compound: D-Ribulose 5-phosphate <=> L-3,4-Dihydroxybutan-2-one 4-phosphate. D-Ribulose 5-phosphate <=> L-3,4-Dihydroxybutan-2-one 4-phosphate + Formate (R07281, EC 4.1.99.12). Catalysed by 3,4-dihydroxy 2-butanone 4-phosphate synthase: Asd1617_04304.
Step 6: 5-Amino-6-(1-D-ribitylamino)uracil + L-3,4-Dihydroxybutan-2-one 4-phosphate <=> 6,7-Dimethyl-8-(D-ribityl)lumazine. 5-Amino-6-(1-D-ribitylamino)uracil + L-3,4-Dihydroxybutan-2-one 4-phosphate <=> 6,7-Dimethyl-8-(D-ribityl)lumazine + 2 H2O + Orthophosphate (R04457, EC 2.5.1.78). Catalysed by 6,7-dimethyl-8-ribityllumazine synthase: Asd1617_00398.
Step 7: 6,7-Dimethyl-8-(D-ribityl)lumazine <=> Riboflavin. 2 6,7-Dimethyl-8-(D-ribityl)lumazine <=> Riboflavin + 5-Amino-6-(1-D-ribitylamino)uracil (R00066, EC 2.5.1.9). Catalysed by riboflavin synthase: Asd1617_02538.
Step 8: Riboflavin <=> FMN. ATP + Riboflavin <=> ADP + FMN (R00549, EC 2.7.1.26). Catalysed by riboflavin kinase / FMN adenylyltransferase: Asd1617_00051.
Step 9: FMN <=> FAD. ATP + FMN <=> Diphosphate + FAD (R00161, EC 2.7.7.2). Catalysed by riboflavin kinase / FMN adenylyltransferase: Asd1617_00051.

## C5 isoprenoid biosynthesis, non-mevalonate pathway (module M00096, complete in this genome)
Step 1: D-Glyceraldehyde 3-phosphate + Pyruvate <=> 1-Deoxy-D-xylulose 5-phosphate. Pyruvate + D-Glyceraldehyde 3-phosphate <=> 1-Deoxy-D-xylulose 5-phosphate + CO2 (R05636, EC 2.2.1.7). Catalysed by 1-deoxy-D-xylulose-5-phosphate synthase: Asd1617_00385.
Step 2: 1-Deoxy-D-xylulose 5-phosphate <=> 2-C-Methyl-D-erythritol 4-phosphate. 2-C-Methyl-D-erythritol 4-phosphate + NADP+ <=> 1-Deoxy-D-xylulose 5-phosphate + NADPH + H+ (R05688, EC 1.1.1.267). Catalysed by 1-deoxy-D-xylulose-5-phosphate reductoisomerase: Asd1617_00229.
Step 3: 2-C-Methyl-D-erythritol 4-phosphate <=> 4-(Cytidine 5'-diphospho)-2-C-methyl-D-erythritol. 2-C-Methyl-D-erythritol 4-phosphate + CTP <=> 4-(Cytidine 5'-diphospho)-2-C-methyl-D-erythritol + Diphosphate (R05633, EC 2.7.7.60). Catalysed by 2-C-methyl-D-erythritol 4-phosphate cytidylyltransferase: Asd1617_03952.
Step 4: 4-(Cytidine 5'-diphospho)-2-C-methyl-D-erythritol <=> 2-Phospho-4-(cytidine 5'-diphospho)-2-C-methyl-D-erythritol. 4-(Cytidine 5'-diphospho)-2-C-methyl-D-erythritol + ATP <=> 2-Phospho-4-(cytidine 5'-diphospho)-2-C-methyl-D-erythritol + ADP (R05634, EC 2.7.1.148). Catalysed by 4-diphosphocytidyl-2-C-methyl-D-erythritol kinase: Asd1617_01652.
